Glycerophospholipid metabolism in an organism or community that the file does not name (part 1 of 5)
Subsystem of The Consensus Genome-Scale Metabolic Model of Yeast (SysBioChalmers/overflow), a genome-scale metabolic model of an organism or community that the file does not name. It holds 572 reactions and 41 genes.

1. ethanolamine kinase, EC 2.7.1.32, 2.7.1.82
   ATP + ethanolamine => ADP + H+ + O-phosphoethanolamine  (cytoplasm)
   Genes: COBRAProtein175 or COBRAProtein600
   Evidence: PMID 9506987

2. phosphoethanolamine cytidyltransferase, EC 2.7.7.14
   CTP + H+ + O-phosphoethanolamine => CDP-ethanolamine + diphosphate  (cytoplasm)
   Genes: COBRAProtein335

3. glycerol-3-phosphate dehydrogenase (NAD), EC 1.1.1.8
   dihydroxyacetone phosphate + H+ + NADH => glycerol 3-phosphate + NAD  (cytoplasm)
   Genes: COBRAProtein126 or COBRAProtein770
   Evidence: PMID 8196651

4. glycerophosphodiester phosphodiesterase (glycerophosphocholine), EC 3.1.4.46
   H2O + sn-glycero-3-phosphocholine => choline + glycerol 3-phosphate + H+  (cytoplasm)
   Genes: COBRAProtein857
   Evidence: PMID 16141200

5. choline kinase, EC 2.7.1.32
   ATP + choline => ADP + choline phosphate + H+  (cytoplasm)
   Genes: COBRAProtein600
   Evidence: PMID 10329685

6. choline phosphate cytididyltransferase, EC 2.7.7.15
   choline phosphate + CTP + H+ => CDP-choline + diphosphate  (cytoplasm)
   Genes: COBRAProtein366

7. glycerol-3-phosphate acyltransferase (16:0), ER membrane, EC 2.3.1.15, 2.3.1.42
   palmitoyl-CoA + glycerol 3-phosphate => coenzyme A + 1-acyl-sn-glycerol 3-phosphate (16:0)  (endoplasmic reticulum membrane)
   Genes: COBRAProtein19 or COBRAProtein565
   Evidence: PMID 22345606

8. 1-acyl-sn-glycerol-3-phosphate acyltransferase (1-16:0, 2-16:1), ER membrane, EC 2.3.1.23, 2.3.1.51
   palmitoleoyl-CoA(4-) + 1-acyl-sn-glycerol 3-phosphate (16:0) => coenzyme A + phosphatidate (1-16:0, 2-16:1)  (endoplasmic reticulum membrane)
   Genes: COBRAProtein811
   Evidence: PMID 22345606

9. PA phosphatase (1-16:0, 2-16:1), ER membrane, EC 3.1.3.4
   H2O + phosphatidate (1-16:0, 2-16:1) => phosphate + diglyceride (1-16:0, 2-16:1)  (endoplasmic reticulum membrane)
   Genes: COBRAProtein686
   Evidence: PMID 22345606

10. DAG kinase (1-16:0, 2-16:1), ER membrane, EC 2.7.1.174
   diglyceride (1-16:0, 2-16:1) + CTP => H+ + phosphatidate (1-16:0, 2-16:1) + CDP  (endoplasmic reticulum membrane)
   Genes: COBRAProtein828
   Evidence: PMID 22345606

11. CDP-diacylglycerol synthase (1-16:0, 2-16:1), ER membrane, EC 2.7.7.41
   H+ + phosphatidate (1-16:0, 2-16:1) + CTP <=> diphosphate + CDP-diacylglycerol (1-16:0, 2-16:1)  (endoplasmic reticulum membrane)
   Genes: COBRAProtein43
   Evidence: PMID 22345606

12. PS synthase (1-16:0, 2-16:1), ER membrane, EC 2.7.8.8
   CDP-diacylglycerol (1-16:0, 2-16:1) + L-serine => H+ + CMP + phosphatidyl-L-serine (1-16:0, 2-16:1)  (endoplasmic reticulum membrane)
   Genes: COBRAProtein260
   Evidence: PMID 22345606

13. PI synthase (1-16:0, 2-16:1), ER membrane, EC 2.7.8.11
   CDP-diacylglycerol (1-16:0, 2-16:1) + myo-inositol => H+ + CMP + 1-phosphatidyl-1D-myo-inositol (1-16:0, 2-16:1)  (endoplasmic reticulum membrane)
   Genes: COBRAProtein896
   Evidence: PMID 22345606

14. ethanolaminephosphotransferase (1-16:0, 2-16:1), ER membrane, EC 2.7.8.1, 2.7.8.2
   diglyceride (1-16:0, 2-16:1) + CDP-ethanolamine => H+ + CMP + phosphatidylethanolamine (1-16:0, 2-16:1)  (endoplasmic reticulum membrane)
   Genes: COBRAProtein418
   Evidence: PMID 22345606

15. PE methyltransferase (1-16:0, 2-16:1), ER membrane, EC 2.1.1.17, 2.1.1.71
   phosphatidylethanolamine (1-16:0, 2-16:1) + S-adenosyl-L-methionine => H+ + S-adenosyl-L-homocysteine + phosphatidyl-N-methylethanolamine (1-16:0, 2-16:1)  (endoplasmic reticulum membrane)
   Genes: COBRAProtein354 or COBRAProtein499
   Evidence: PMID 22345606

16. phosphatidyl-N-methylethanolamine methyltransferase (1-16:0, 2-16:1), ER membrane, EC 2.1.1.17, 2.1.1.71
   S-adenosyl-L-methionine + phosphatidyl-N-methylethanolamine (1-16:0, 2-16:1) => H+ + S-adenosyl-L-homocysteine + phosphatidyl-N,N-dimethylethanolamine (1-16:0, 2-16:1)  (endoplasmic reticulum membrane)
   Genes: COBRAProtein499
   Evidence: PMID 22345606

17. phosphatidyl-N,N-dimethylethanolamine methyltransferase (1-16:0, 2-16:1), ER membrane, EC 2.1.1.17, 2.1.1.71
   S-adenosyl-L-methionine + phosphatidyl-N,N-dimethylethanolamine (1-16:0, 2-16:1) => H+ + S-adenosyl-L-homocysteine + phosphatidylcholine (1-16:0, 2-16:1)  (endoplasmic reticulum membrane)
   Genes: COBRAProtein499
   Evidence: PMID 22345606

18. PC phospholipase B (1-16:0, 2-16:1), ER membrane, EC 3.1.1.5
   H2O + phosphatidylcholine (1-16:0, 2-16:1) => H+ + palmitoleate + 1-acylglycerophosphocholine (16:0)  (endoplasmic reticulum membrane)
   Genes: COBRAProtein656
   Evidence: PMID 22345606

19. LPC phospholipase B (16:0), ER membrane, EC 3.1.1.5
   H2O + 1-acylglycerophosphocholine (16:0) => H+ + palmitate + sn-glycero-3-phosphocholine  (endoplasmic reticulum membrane)
   Genes: COBRAProtein656
   Evidence: PMID 22345606

20. cholinephosphotransferase (1-16:0, 2-16:1), ER membrane, EC 2.7.8.1, 2.7.8.2
   diglyceride (1-16:0, 2-16:1) + CDP-choline => H+ + CMP + phosphatidylcholine (1-16:0, 2-16:1)  (endoplasmic reticulum membrane)
   Genes: COBRAProtein418 or COBRAProtein729
   Evidence: PMID 22345606

21. 1-acyl-sn-glycerol-3-phosphate acyltransferase (1-16:0, 2-18:1), ER membrane, EC 2.3.1.23, 2.3.1.51
   oleoyl-CoA + 1-acyl-sn-glycerol 3-phosphate (16:0) => coenzyme A + phosphatidate (1-16:0, 2-18:1)  (endoplasmic reticulum membrane)
   Genes: COBRAProtein129 or COBRAProtein811
   Evidence: PMID 22345606

22. PA phosphatase (1-16:0, 2-18:1), ER membrane, EC 3.1.3.4
   H2O + phosphatidate (1-16:0, 2-18:1) => phosphate + diglyceride (1-16:0, 2-18:1)  (endoplasmic reticulum membrane)
   Genes: COBRAProtein686
   Evidence: PMID 22345606

23. DAG kinase (1-16:0, 2-18:1), ER membrane, EC 2.7.1.174
   diglyceride (1-16:0, 2-18:1) + CTP => H+ + phosphatidate (1-16:0, 2-18:1) + CDP  (endoplasmic reticulum membrane)
   Genes: COBRAProtein828
   Evidence: PMID 22345606

24. CDP-diacylglycerol synthase (1-16:0, 2-18:1), ER membrane, EC 2.7.7.41
   H+ + phosphatidate (1-16:0, 2-18:1) + CTP <=> diphosphate + CDP-diacylglycerol (1-16:0, 2-18:1)  (endoplasmic reticulum membrane)
   Genes: COBRAProtein43
   Evidence: PMID 22345606

25. PS synthase (1-16:0, 2-18:1), ER membrane, EC 2.7.8.8
   CDP-diacylglycerol (1-16:0, 2-18:1) + L-serine => H+ + CMP + phosphatidyl-L-serine (1-16:0, 2-18:1)  (endoplasmic reticulum membrane)
   Genes: COBRAProtein260
   Evidence: PMID 22345606

26. PI synthase (1-16:0, 2-18:1), ER membrane, EC 2.7.8.11
   CDP-diacylglycerol (1-16:0, 2-18:1) + myo-inositol => H+ + CMP + 1-phosphatidyl-1D-myo-inositol (1-16:0, 2-18:1)  (endoplasmic reticulum membrane)
   Genes: COBRAProtein896
   Evidence: PMID 22345606

27. ethanolaminephosphotransferase (1-16:0, 2-18:1), ER membrane, EC 2.7.8.1, 2.7.8.2
   diglyceride (1-16:0, 2-18:1) + CDP-ethanolamine => H+ + CMP + phosphatidylethanolamine (1-16:0, 2-18:1)  (endoplasmic reticulum membrane)
   Genes: COBRAProtein418
   Evidence: PMID 22345606

28. PE methyltransferase (1-16:0, 2-18:1), ER membrane, EC 2.1.1.17, 2.1.1.71
   S-adenosyl-L-methionine + phosphatidylethanolamine (1-16:0, 2-18:1) => H+ + S-adenosyl-L-homocysteine + phosphatidyl-N-methylethanolamine (1-16:0, 2-18:1)  (endoplasmic reticulum membrane)
   Genes: COBRAProtein354 or COBRAProtein499
   Evidence: PMID 22345606

29. phosphatidyl-N-methylethanolamine methyltransferase (1-16:0, 2-18:1), ER membrane, EC 2.1.1.17, 2.1.1.71
   S-adenosyl-L-methionine + phosphatidyl-N-methylethanolamine (1-16:0, 2-18:1) => H+ + S-adenosyl-L-homocysteine + phosphatidyl-N,N-dimethylethanolamine (1-16:0, 2-18:1)  (endoplasmic reticulum membrane)
   Genes: COBRAProtein499
   Evidence: PMID 22345606

30. phosphatidyl-N,N-dimethylethanolamine methyltransferase (1-16:0, 2-18:1), ER membrane, EC 2.1.1.17, 2.1.1.71
   S-adenosyl-L-methionine + phosphatidyl-N,N-dimethylethanolamine (1-16:0, 2-18:1) => H+ + S-adenosyl-L-homocysteine + phosphatidylcholine (1-16:0, 2-18:1)  (endoplasmic reticulum membrane)
   Genes: COBRAProtein499
   Evidence: PMID 22345606

31. PC phospholipase B (1-16:0, 2-18:1), ER membrane, EC 3.1.1.5
   H2O + phosphatidylcholine (1-16:0, 2-18:1) => H+ + oleate + 1-acylglycerophosphocholine (16:0)  (endoplasmic reticulum membrane)
   Genes: COBRAProtein656
   Evidence: PMID 22345606

32. cholinephosphotransferase (1-16:0, 2-18:1), ER membrane, EC 2.7.8.1, 2.7.8.2
   diglyceride (1-16:0, 2-18:1) + CDP-choline => H+ + CMP + phosphatidylcholine (1-16:0, 2-18:1)  (endoplasmic reticulum membrane)
   Genes: COBRAProtein418 or COBRAProtein729
   Evidence: PMID 22345606

33. glycerol-3-phosphate acyltransferase (16:1), ER membrane, EC 2.3.1.15, 2.3.1.42
   palmitoleoyl-CoA(4-) + glycerol 3-phosphate => coenzyme A + 1-acyl-sn-glycerol 3-phosphate (16:1)  (endoplasmic reticulum membrane)
   Genes: COBRAProtein19 or COBRAProtein565
   Evidence: PMID 22345606

34. 1-acyl-sn-glycerol-3-phosphate acyltransferase (1-16:1, 2-16:1), ER membrane, EC 2.3.1.23, 2.3.1.51
   palmitoleoyl-CoA(4-) + 1-acyl-sn-glycerol 3-phosphate (16:1) => coenzyme A + phosphatidate (1-16:1, 2-16:1)  (endoplasmic reticulum membrane)
   Genes: COBRAProtein811
   Evidence: PMID 22345606

35. PA phosphatase (1-16:1, 2-16:1), ER membrane, EC 3.1.3.4
   H2O + phosphatidate (1-16:1, 2-16:1) => phosphate + diglyceride (1-16:1, 2-16:1)  (endoplasmic reticulum membrane)
   Genes: COBRAProtein686
   Evidence: PMID 22345606

36. DAG kinase (1-16:1, 2-16:1), ER membrane, EC 2.7.1.174
   diglyceride (1-16:1, 2-16:1) + CTP => H+ + phosphatidate (1-16:1, 2-16:1) + CDP  (endoplasmic reticulum membrane)
   Genes: COBRAProtein828
   Evidence: PMID 22345606

37. CDP-diacylglycerol synthase (1-16:1, 2-16:1), ER membrane, EC 2.7.7.41
   H+ + phosphatidate (1-16:1, 2-16:1) + CTP <=> diphosphate + CDP-diacylglycerol (1-16:1, 2-16:1)  (endoplasmic reticulum membrane)
   Genes: COBRAProtein43
   Evidence: PMID 22345606

38. PS synthase (1-16:1, 2-16:1), ER membrane, EC 2.7.8.8
   CDP-diacylglycerol (1-16:1, 2-16:1) + L-serine => H+ + CMP + phosphatidyl-L-serine (1-16:1, 2-16:1)  (endoplasmic reticulum membrane)
   Genes: COBRAProtein260
   Evidence: PMID 22345606

39. PI synthase (1-16:1, 2-16:1), ER membrane, EC 2.7.8.11
   CDP-diacylglycerol (1-16:1, 2-16:1) + myo-inositol => H+ + CMP + 1-phosphatidyl-1D-myo-inositol (1-16:1, 2-16:1)  (endoplasmic reticulum membrane)
   Genes: COBRAProtein896
   Evidence: PMID 22345606

40. ethanolaminephosphotransferase (1-16:1, 2-16:1), ER membrane, EC 2.7.8.1, 2.7.8.2
   diglyceride (1-16:1, 2-16:1) + CDP-ethanolamine => H+ + CMP + phosphatidylethanolamine (1-16:1, 2-16:1)  (endoplasmic reticulum membrane)
   Genes: COBRAProtein418
   Evidence: PMID 22345606

41. PE methyltransferase (1-16:1, 2-16:1), ER membrane, EC 2.1.1.17, 2.1.1.71
   S-adenosyl-L-methionine + phosphatidylethanolamine (1-16:1, 2-16:1) => H+ + S-adenosyl-L-homocysteine + phosphatidyl-N-methylethanolamine (1-16:1, 2-16:1)  (endoplasmic reticulum membrane)
   Genes: COBRAProtein354 or COBRAProtein499
   Evidence: PMID 22345606

42. phosphatidyl-N-methylethanolamine methyltransferase (1-16:1, 2-16:1), ER membrane, EC 2.1.1.17, 2.1.1.71
   S-adenosyl-L-methionine + phosphatidyl-N-methylethanolamine (1-16:1, 2-16:1) => H+ + S-adenosyl-L-homocysteine + phosphatidyl-N,N-dimethylethanolamine (1-16:1, 2-16:1)  (endoplasmic reticulum membrane)
   Genes: COBRAProtein499
   Evidence: PMID 22345606

43. phosphatidyl-N,N-dimethylethanolamine methyltransferase (1-16:1, 2-16:1), ER membrane, EC 2.1.1.17, 2.1.1.71
   S-adenosyl-L-methionine + phosphatidyl-N,N-dimethylethanolamine (1-16:1, 2-16:1) => H+ + S-adenosyl-L-homocysteine + phosphatidylcholine (1-16:1, 2-16:1)  (endoplasmic reticulum membrane)
   Genes: COBRAProtein499
   Evidence: PMID 22345606

44. PC phospholipase B (1-16:1, 2-16:1), ER membrane, EC 3.1.1.5
   H2O + phosphatidylcholine (1-16:1, 2-16:1) => H+ + palmitoleate + 1-acylglycerophosphocholine (16:1)  (endoplasmic reticulum membrane)
   Genes: COBRAProtein656
   Evidence: PMID 22345606

45. LPC phospholipase B (16:1), ER membrane, EC 3.1.1.5
   H2O + 1-acylglycerophosphocholine (16:1) => H+ + palmitoleate + sn-glycero-3-phosphocholine  (endoplasmic reticulum membrane)
   Genes: COBRAProtein656
   Evidence: PMID 22345606

46. cholinephosphotransferase (1-16:1, 2-16:1), ER membrane, EC 2.7.8.1, 2.7.8.2
   diglyceride (1-16:1, 2-16:1) + CDP-choline => H+ + CMP + phosphatidylcholine (1-16:1, 2-16:1)  (endoplasmic reticulum membrane)
   Genes: COBRAProtein418 or COBRAProtein729
   Evidence: PMID 22345606

47. 1-acyl-sn-glycerol-3-phosphate acyltransferase (1-16:1, 2-18:1), ER membrane, EC 2.3.1.23, 2.3.1.51
   oleoyl-CoA + 1-acyl-sn-glycerol 3-phosphate (16:1) => coenzyme A + phosphatidate (1-16:1, 2-18:1)  (endoplasmic reticulum membrane)
   Genes: COBRAProtein129 or COBRAProtein811
   Evidence: PMID 22345606

48. PA phosphatase (1-16:1, 2-18:1), ER membrane, EC 3.1.3.4
   H2O + phosphatidate (1-16:1, 2-18:1) => phosphate + diglyceride (1-16:1, 2-18:1)  (endoplasmic reticulum membrane)
   Genes: COBRAProtein686
   Evidence: PMID 22345606

49. DAG kinase (1-16:1, 2-18:1), ER membrane, EC 2.7.1.174
   diglyceride (1-16:1, 2-18:1) + CTP => H+ + phosphatidate (1-16:1, 2-18:1) + CDP  (endoplasmic reticulum membrane)
   Genes: COBRAProtein828
   Evidence: PMID 22345606

50. CDP-diacylglycerol synthase (1-16:1, 2-18:1), ER membrane, EC 2.7.7.41
   H+ + phosphatidate (1-16:1, 2-18:1) + CTP <=> diphosphate + CDP-diacylglycerol (1-16:1, 2-18:1)  (endoplasmic reticulum membrane)
   Genes: COBRAProtein43
   Evidence: PMID 22345606

51. PS synthase (1-16:1, 2-18:1), ER membrane, EC 2.7.8.8
   CDP-diacylglycerol (1-16:1, 2-18:1) + L-serine => H+ + CMP + phosphatidyl-L-serine (1-16:1, 2-18:1)  (endoplasmic reticulum membrane)
   Genes: COBRAProtein260
   Evidence: PMID 22345606

52. PI synthase (1-16:1, 2-18:1), ER membrane, EC 2.7.8.11
   CDP-diacylglycerol (1-16:1, 2-18:1) + myo-inositol => H+ + CMP + 1-phosphatidyl-1D-myo-inositol (1-16:1, 2-18:1)  (endoplasmic reticulum membrane)
   Genes: COBRAProtein896
   Evidence: PMID 22345606

53. ethanolaminephosphotransferase (1-16:1, 2-18:1), ER membrane, EC 2.7.8.1, 2.7.8.2
   diglyceride (1-16:1, 2-18:1) + CDP-ethanolamine => H+ + CMP + phosphatidylethanolamine (1-16:1, 2-18:1)  (endoplasmic reticulum membrane)
   Genes: COBRAProtein418
   Evidence: PMID 22345606

54. PE methyltransferase (1-16:1, 2-18:1), ER membrane, EC 2.1.1.17, 2.1.1.71
   S-adenosyl-L-methionine + phosphatidylethanolamine (1-16:1, 2-18:1) => H+ + S-adenosyl-L-homocysteine + phosphatidyl-N-methylethanolamine (1-16:1, 2-18:1)  (endoplasmic reticulum membrane)
   Genes: COBRAProtein354 or COBRAProtein499
   Evidence: PMID 22345606

55. phosphatidyl-N-methylethanolamine methyltransferase (1-16:1, 2-18:1), ER membrane, EC 2.1.1.17, 2.1.1.71
   S-adenosyl-L-methionine + phosphatidyl-N-methylethanolamine (1-16:1, 2-18:1) => H+ + S-adenosyl-L-homocysteine + phosphatidyl-N,N-dimethylethanolamine (1-16:1, 2-18:1)  (endoplasmic reticulum membrane)
   Genes: COBRAProtein499
   Evidence: PMID 22345606

56. phosphatidyl-N,N-dimethylethanolamine methyltransferase (1-16:1, 2-18:1), ER membrane, EC 2.1.1.17, 2.1.1.71
   S-adenosyl-L-methionine + phosphatidyl-N,N-dimethylethanolamine (1-16:1, 2-18:1) => H+ + S-adenosyl-L-homocysteine + phosphatidylcholine (1-16:1, 2-18:1)  (endoplasmic reticulum membrane)
   Genes: COBRAProtein499
   Evidence: PMID 22345606

57. PC phospholipase B (1-16:1, 2-18:1), ER membrane, EC 3.1.1.5
   H2O + phosphatidylcholine (1-16:1, 2-18:1) => H+ + oleate + 1-acylglycerophosphocholine (16:1)  (endoplasmic reticulum membrane)
   Genes: COBRAProtein656
   Evidence: PMID 22345606

58. cholinephosphotransferase (1-16:1, 2-18:1), ER membrane, EC 2.7.8.1, 2.7.8.2
   diglyceride (1-16:1, 2-18:1) + CDP-choline => H+ + CMP + phosphatidylcholine (1-16:1, 2-18:1)  (endoplasmic reticulum membrane)
   Genes: COBRAProtein418 or COBRAProtein729
   Evidence: PMID 22345606

59. glycerol-3-phosphate acyltransferase (18:0), ER membrane, EC 2.3.1.15, 2.3.1.42
   stearoyl-CoA + glycerol 3-phosphate => coenzyme A + 1-acyl-sn-glycerol 3-phosphate (18:0)  (endoplasmic reticulum membrane)
   Genes: COBRAProtein565
   Evidence: PMID 22345606

60. 1-acyl-sn-glycerol-3-phosphate acyltransferase (1-18:0, 2-16:1), ER membrane, EC 2.3.1.23, 2.3.1.51
   palmitoleoyl-CoA(4-) + 1-acyl-sn-glycerol 3-phosphate (18:0) => coenzyme A + phosphatidate (1-18:0, 2-16:1)  (endoplasmic reticulum membrane)
   Genes: COBRAProtein811
   Evidence: PMID 22345606

61. PA phosphatase (1-18:0, 2-16:1), ER membrane, EC 3.1.3.4
   H2O + phosphatidate (1-18:0, 2-16:1) => phosphate + diglyceride (1-18:0, 2-16:1)  (endoplasmic reticulum membrane)
   Genes: COBRAProtein686
   Evidence: PMID 22345606

62. DAG kinase (1-18:0, 2-16:1), ER membrane, EC 2.7.1.174
   diglyceride (1-18:0, 2-16:1) + CTP => H+ + phosphatidate (1-18:0, 2-16:1) + CDP  (endoplasmic reticulum membrane)
   Genes: COBRAProtein828
   Evidence: PMID 22345606

63. CDP-diacylglycerol synthase (1-18:0, 2-16:1), ER membrane, EC 2.7.7.41
   H+ + phosphatidate (1-18:0, 2-16:1) + CTP <=> diphosphate + CDP-diacylglycerol (1-18:0, 2-16:1)  (endoplasmic reticulum membrane)
   Genes: COBRAProtein43
   Evidence: PMID 22345606

64. PS synthase (1-18:0, 2-16:1), ER membrane, EC 2.7.8.8
   CDP-diacylglycerol (1-18:0, 2-16:1) + L-serine => H+ + CMP + phosphatidyl-L-serine (1-18:0, 2-16:1)  (endoplasmic reticulum membrane)
   Genes: COBRAProtein260
   Evidence: PMID 22345606

65. PI synthase (1-18:0, 2-16:1), ER membrane, EC 2.7.8.11
   CDP-diacylglycerol (1-18:0, 2-16:1) + myo-inositol => H+ + CMP + 1-phosphatidyl-1D-myo-inositol (1-18:0, 2-16:1)  (endoplasmic reticulum membrane)
   Genes: COBRAProtein896
   Evidence: PMID 22345606

66. ethanolaminephosphotransferase (1-18:0, 2-16:1), ER membrane, EC 2.7.8.1, 2.7.8.2
   diglyceride (1-18:0, 2-16:1) + CDP-ethanolamine => H+ + CMP + phosphatidylethanolamine (1-18:0, 2-16:1)  (endoplasmic reticulum membrane)
   Genes: COBRAProtein418
   Evidence: PMID 22345606

67. PE methyltransferase (1-18:0, 2-16:1), ER membrane, EC 2.1.1.17, 2.1.1.71
   S-adenosyl-L-methionine + phosphatidylethanolamine (1-18:0, 2-16:1) => H+ + S-adenosyl-L-homocysteine + phosphatidyl-N-methylethanolamine (1-18:0, 2-16:1)  (endoplasmic reticulum membrane)
   Genes: COBRAProtein354 or COBRAProtein499
   Evidence: PMID 22345606

68. phosphatidyl-N-methylethanolamine methyltransferase (1-18:0, 2-16:1), ER membrane, EC 2.1.1.17, 2.1.1.71
   S-adenosyl-L-methionine + phosphatidyl-N-methylethanolamine (1-18:0, 2-16:1) => H+ + S-adenosyl-L-homocysteine + phosphatidyl-N,N-dimethylethanolamine (1-18:0, 2-16:1)  (endoplasmic reticulum membrane)
   Genes: COBRAProtein499
   Evidence: PMID 22345606

69. phosphatidyl-N,N-dimethylethanolamine methyltransferase (1-18:0, 2-16:1), ER membrane, EC 2.1.1.17, 2.1.1.71
   S-adenosyl-L-methionine + phosphatidyl-N,N-dimethylethanolamine (1-18:0, 2-16:1) => H+ + S-adenosyl-L-homocysteine + phosphatidylcholine (1-18:0, 2-16:1)  (endoplasmic reticulum membrane)
   Genes: COBRAProtein499
   Evidence: PMID 22345606

70. PC phospholipase B (1-18:0, 2-16:1), ER membrane, EC 3.1.1.5
   H2O + phosphatidylcholine (1-18:0, 2-16:1) => H+ + palmitoleate + 1-acylglycerophosphocholine (18:0)  (endoplasmic reticulum membrane)
   Genes: COBRAProtein656
   Evidence: PMID 22345606

71. LPC phospholipase B (18:0), ER membrane, EC 3.1.1.5
   H2O + 1-acylglycerophosphocholine (18:0) => H+ + stearate + sn-glycero-3-phosphocholine  (endoplasmic reticulum membrane)
   Genes: COBRAProtein656
   Evidence: PMID 22345606

72. cholinephosphotransferase (1-18:0, 2-16:1), ER membrane, EC 2.7.8.1, 2.7.8.2
   diglyceride (1-18:0, 2-16:1) + CDP-choline => H+ + CMP + phosphatidylcholine (1-18:0, 2-16:1)  (endoplasmic reticulum membrane)
   Genes: COBRAProtein418 or COBRAProtein729
   Evidence: PMID 22345606

73. 1-acyl-sn-glycerol-3-phosphate acyltransferase (1-18:0, 2-18:1), ER membrane, EC 2.3.1.23, 2.3.1.51
   oleoyl-CoA + 1-acyl-sn-glycerol 3-phosphate (18:0) => coenzyme A + phosphatidate (1-18:0, 2-18:1)  (endoplasmic reticulum membrane)
   Genes: COBRAProtein129 or COBRAProtein811
   Evidence: PMID 22345606

74. PA phosphatase (1-18:0, 2-18:1), ER membrane, EC 3.1.3.4
   H2O + phosphatidate (1-18:0, 2-18:1) => phosphate + diglyceride (1-18:0, 2-18:1)  (endoplasmic reticulum membrane)
   Genes: COBRAProtein686
   Evidence: PMID 22345606

75. DAG kinase (1-18:0, 2-18:1), ER membrane, EC 2.7.1.174
   diglyceride (1-18:0, 2-18:1) + CTP => H+ + phosphatidate (1-18:0, 2-18:1) + CDP  (endoplasmic reticulum membrane)
   Genes: COBRAProtein828
   Evidence: PMID 22345606

76. CDP-diacylglycerol synthase (1-18:0, 2-18:1), ER membrane, EC 2.7.7.41
   H+ + phosphatidate (1-18:0, 2-18:1) + CTP <=> diphosphate + CDP-diacylglycerol (1-18:0, 2-18:1)  (endoplasmic reticulum membrane)
   Genes: COBRAProtein43
   Evidence: PMID 22345606

77. PS synthase (1-18:0, 2-18:1), ER membrane, EC 2.7.8.8
   CDP-diacylglycerol (1-18:0, 2-18:1) + L-serine => H+ + CMP + phosphatidyl-L-serine (1-18:0, 2-18:1)  (endoplasmic reticulum membrane)
   Genes: COBRAProtein260
   Evidence: PMID 22345606

78. PI synthase (1-18:0, 2-18:1), ER membrane, EC 2.7.8.11
   CDP-diacylglycerol (1-18:0, 2-18:1) + myo-inositol => H+ + CMP + 1-phosphatidyl-1D-myo-inositol (1-18:0, 2-18:1)  (endoplasmic reticulum membrane)
   Genes: COBRAProtein896
   Evidence: PMID 22345606

79. ethanolaminephosphotransferase (1-18:0, 2-18:1), ER membrane, EC 2.7.8.1, 2.7.8.2
   diglyceride (1-18:0, 2-18:1) + CDP-ethanolamine => H+ + CMP + phosphatidylethanolamine (1-18:0, 2-18:1)  (endoplasmic reticulum membrane)
   Genes: COBRAProtein418
   Evidence: PMID 22345606

80. PE methyltransferase (1-18:0, 2-18:1), ER membrane, EC 2.1.1.17, 2.1.1.71
   S-adenosyl-L-methionine + phosphatidylethanolamine (1-18:0, 2-18:1) => H+ + S-adenosyl-L-homocysteine + phosphatidyl-N-methylethanolamine (1-18:0, 2-18:1)  (endoplasmic reticulum membrane)
   Genes: COBRAProtein354 or COBRAProtein499
   Evidence: PMID 22345606

81. phosphatidyl-N-methylethanolamine methyltransferase (1-18:0, 2-18:1), ER membrane, EC 2.1.1.17, 2.1.1.71
   S-adenosyl-L-methionine + phosphatidyl-N-methylethanolamine (1-18:0, 2-18:1) => H+ + S-adenosyl-L-homocysteine + phosphatidyl-N,N-dimethylethanolamine (1-18:0, 2-18:1)  (endoplasmic reticulum membrane)
   Genes: COBRAProtein499
   Evidence: PMID 22345606

82. phosphatidyl-N,N-dimethylethanolamine methyltransferase (1-18:0, 2-18:1), ER membrane, EC 2.1.1.17, 2.1.1.71
   S-adenosyl-L-methionine + phosphatidyl-N,N-dimethylethanolamine (1-18:0, 2-18:1) => H+ + S-adenosyl-L-homocysteine + phosphatidylcholine (1-18:0, 2-18:1)  (endoplasmic reticulum membrane)
   Genes: COBRAProtein499
   Evidence: PMID 22345606

83. PC phospholipase B (1-18:0, 2-18:1), ER membrane, EC 3.1.1.5
   H2O + phosphatidylcholine (1-18:0, 2-18:1) => H+ + oleate + 1-acylglycerophosphocholine (18:0)  (endoplasmic reticulum membrane)
   Genes: COBRAProtein656
   Evidence: PMID 22345606

84. cholinephosphotransferase (1-18:0, 2-18:1), ER membrane, EC 2.7.8.1, 2.7.8.2
   diglyceride (1-18:0, 2-18:1) + CDP-choline => H+ + CMP + phosphatidylcholine (1-18:0, 2-18:1)  (endoplasmic reticulum membrane)
   Genes: COBRAProtein418 or COBRAProtein729
   Evidence: PMID 22345606

85. glycerol-3-phosphate acyltransferase (18:1), ER membrane, EC 2.3.1.15, 2.3.1.42
   oleoyl-CoA + glycerol 3-phosphate => coenzyme A + 1-acyl-sn-glycerol 3-phosphate (18:1)  (endoplasmic reticulum membrane)
   Genes: COBRAProtein565
   Evidence: PMID 22345606

86. 1-acyl-sn-glycerol-3-phosphate acyltransferase (1-18:1, 2-16:1), ER membrane, EC 2.3.1.23, 2.3.1.51
   palmitoleoyl-CoA(4-) + 1-acyl-sn-glycerol 3-phosphate (18:1) => coenzyme A + phosphatidate (1-18:1, 2-16:1)  (endoplasmic reticulum membrane)
   Genes: COBRAProtein811
   Evidence: PMID 22345606

87. PA phosphatase (1-18:1, 2-16:1), ER membrane, EC 3.1.3.4
   H2O + phosphatidate (1-18:1, 2-16:1) => phosphate + diglyceride (1-18:1, 2-16:1)  (endoplasmic reticulum membrane)
   Genes: COBRAProtein686
   Evidence: PMID 22345606

88. DAG kinase (1-18:1, 2-16:1), ER membrane, EC 2.7.1.174
   diglyceride (1-18:1, 2-16:1) + CTP => H+ + phosphatidate (1-18:1, 2-16:1) + CDP  (endoplasmic reticulum membrane)
   Genes: COBRAProtein828
   Evidence: PMID 22345606

89. CDP-diacylglycerol synthase (1-18:1, 2-16:1), ER membrane, EC 2.7.7.41
   H+ + phosphatidate (1-18:1, 2-16:1) + CTP <=> diphosphate + CDP-diacylglycerol (1-18:1, 2-16:1)  (endoplasmic reticulum membrane)
   Genes: COBRAProtein43
   Evidence: PMID 22345606

90. PS synthase (1-18:1, 2-16:1), ER membrane, EC 2.7.8.8
   CDP-diacylglycerol (1-18:1, 2-16:1) + L-serine => H+ + CMP + phosphatidyl-L-serine (1-18:1, 2-16:1)  (endoplasmic reticulum membrane)
   Genes: COBRAProtein260
   Evidence: PMID 22345606

91. PI synthase (1-18:1, 2-16:1), ER membrane, EC 2.7.8.11
   CDP-diacylglycerol (1-18:1, 2-16:1) + myo-inositol => H+ + CMP + 1-phosphatidyl-1D-myo-inositol (1-18:1, 2-16:1)  (endoplasmic reticulum membrane)
   Genes: COBRAProtein896
   Evidence: PMID 22345606

92. ethanolaminephosphotransferase (1-18:1, 2-16:1), ER membrane, EC 2.7.8.1, 2.7.8.2
   diglyceride (1-18:1, 2-16:1) + CDP-ethanolamine => H+ + CMP + phosphatidylethanolamine (1-18:1, 2-16:1)  (endoplasmic reticulum membrane)
   Genes: COBRAProtein418
   Evidence: PMID 22345606

93. PE methyltransferase (1-18:1, 2-16:1), ER membrane, EC 2.1.1.17, 2.1.1.71
   S-adenosyl-L-methionine + phosphatidylethanolamine (1-18:1, 2-16:1) => H+ + S-adenosyl-L-homocysteine + phosphatidyl-N-methylethanolamine (1-18:1, 2-16:1)  (endoplasmic reticulum membrane)
   Genes: COBRAProtein354 or COBRAProtein499
   Evidence: PMID 22345606

94. phosphatidyl-N-methylethanolamine methyltransferase (1-18:1, 2-16:1), ER membrane, EC 2.1.1.17, 2.1.1.71
   S-adenosyl-L-methionine + phosphatidyl-N-methylethanolamine (1-18:1, 2-16:1) => H+ + S-adenosyl-L-homocysteine + phosphatidyl-N,N-dimethylethanolamine (1-18:1, 2-16:1)  (endoplasmic reticulum membrane)
   Genes: COBRAProtein499
   Evidence: PMID 22345606

95. phosphatidyl-N,N-dimethylethanolamine methyltransferase (1-18:1, 2-16:1), ER membrane, EC 2.1.1.17, 2.1.1.71
   S-adenosyl-L-methionine + phosphatidyl-N,N-dimethylethanolamine (1-18:1, 2-16:1) => H+ + S-adenosyl-L-homocysteine + phosphatidylcholine (1-18:1, 2-16:1)  (endoplasmic reticulum membrane)
   Genes: COBRAProtein499
   Evidence: PMID 22345606

96. PC phospholipase B (1-18:1, 2-16:1), ER membrane, EC 3.1.1.5
   H2O + phosphatidylcholine (1-18:1, 2-16:1) => H+ + palmitoleate + 1-acylglycerophosphocholine (18:1)  (endoplasmic reticulum membrane)
   Genes: COBRAProtein656
   Evidence: PMID 22345606

97. LPC phospholipase B (18:1), ER membrane, EC 3.1.1.5
   H2O + 1-acylglycerophosphocholine (18:1) => H+ + oleate + sn-glycero-3-phosphocholine  (endoplasmic reticulum membrane)
   Genes: COBRAProtein656
   Evidence: PMID 22345606

98. cholinephosphotransferase (1-18:1, 2-16:1), ER membrane, EC 2.7.8.1, 2.7.8.2
   diglyceride (1-18:1, 2-16:1) + CDP-choline => H+ + CMP + phosphatidylcholine (1-18:1, 2-16:1)  (endoplasmic reticulum membrane)
   Genes: COBRAProtein418 or COBRAProtein729
   Evidence: PMID 22345606

99. 1-acyl-sn-glycerol-3-phosphate acyltransferase (1-18:1, 2-18:1), ER membrane, EC 2.3.1.23, 2.3.1.51
   oleoyl-CoA + 1-acyl-sn-glycerol 3-phosphate (18:1) => coenzyme A + phosphatidate (1-18:1, 2-18:1)  (endoplasmic reticulum membrane)
   Genes: COBRAProtein129 or COBRAProtein811
   Evidence: PMID 22345606

100. PA phosphatase (1-18:1, 2-18:1), ER membrane, EC 3.1.3.4
   H2O + phosphatidate (1-18:1, 2-18:1) => phosphate + diglyceride (1-18:1, 2-18:1)  (endoplasmic reticulum membrane)
   Genes: COBRAProtein686
   Evidence: PMID 22345606

101. DAG kinase (1-18:1, 2-18:1), ER membrane, EC 2.7.1.174
   diglyceride (1-18:1, 2-18:1) + CTP => H+ + phosphatidate (1-18:1, 2-18:1) + CDP  (endoplasmic reticulum membrane)
   Genes: COBRAProtein828
   Evidence: PMID 22345606

102. CDP-diacylglycerol synthase (1-18:1, 2-18:1), ER membrane, EC 2.7.7.41
   H+ + phosphatidate (1-18:1, 2-18:1) + CTP <=> diphosphate + CDP-diacylglycerol (1-18:1, 2-18:1)  (endoplasmic reticulum membrane)
   Genes: COBRAProtein43
   Evidence: PMID 22345606

103. PS synthase (1-18:1, 2-18:1), ER membrane, EC 2.7.8.8
   CDP-diacylglycerol (1-18:1, 2-18:1) + L-serine => H+ + CMP + phosphatidyl-L-serine (1-18:1, 2-18:1)  (endoplasmic reticulum membrane)
   Genes: COBRAProtein260
   Evidence: PMID 22345606

104. PI synthase (1-18:1, 2-18:1), ER membrane, EC 2.7.8.11
   CDP-diacylglycerol (1-18:1, 2-18:1) + myo-inositol => H+ + CMP + 1-phosphatidyl-1D-myo-inositol (1-18:1, 2-18:1)  (endoplasmic reticulum membrane)
   Genes: COBRAProtein896
   Evidence: PMID 22345606

105. ethanolaminephosphotransferase (1-18:1, 2-18:1), ER membrane, EC 2.7.8.1, 2.7.8.2
   diglyceride (1-18:1, 2-18:1) + CDP-ethanolamine => H+ + CMP + phosphatidylethanolamine (1-18:1, 2-18:1)  (endoplasmic reticulum membrane)
   Genes: COBRAProtein418
   Evidence: PMID 22345606

106. PE methyltransferase (1-18:1, 2-18:1), ER membrane, EC 2.1.1.17, 2.1.1.71
   S-adenosyl-L-methionine + phosphatidylethanolamine (1-18:1, 2-18:1) => H+ + S-adenosyl-L-homocysteine + phosphatidyl-N-methylethanolamine (1-18:1, 2-18:1)  (endoplasmic reticulum membrane)
   Genes: COBRAProtein354 or COBRAProtein499
   Evidence: PMID 22345606

107. phosphatidyl-N-methylethanolamine methyltransferase (1-18:1, 2-18:1), ER membrane, EC 2.1.1.17, 2.1.1.71
   S-adenosyl-L-methionine + phosphatidyl-N-methylethanolamine (1-18:1, 2-18:1) => H+ + S-adenosyl-L-homocysteine + phosphatidyl-N,N-dimethylethanolamine (1-18:1, 2-18:1)  (endoplasmic reticulum membrane)
   Genes: COBRAProtein499
   Evidence: PMID 22345606

108. phosphatidyl-N,N-dimethylethanolamine methyltransferase (1-18:1, 2-18:1), ER membrane, EC 2.1.1.17, 2.1.1.71
   S-adenosyl-L-methionine + phosphatidyl-N,N-dimethylethanolamine (1-18:1, 2-18:1) => H+ + S-adenosyl-L-homocysteine + phosphatidylcholine (1-18:1, 2-18:1)  (endoplasmic reticulum membrane)
   Genes: COBRAProtein499
   Evidence: PMID 22345606

109. PC phospholipase B (1-18:1, 2-18:1), ER membrane, EC 3.1.1.5
   H2O + phosphatidylcholine (1-18:1, 2-18:1) => H+ + oleate + 1-acylglycerophosphocholine (18:1)  (endoplasmic reticulum membrane)
   Genes: COBRAProtein656
   Evidence: PMID 22345606

110. cholinephosphotransferase (1-18:1, 2-18:1), ER membrane, EC 2.7.8.1, 2.7.8.2
   diglyceride (1-18:1, 2-18:1) + CDP-choline => H+ + CMP + phosphatidylcholine (1-18:1, 2-18:1)  (endoplasmic reticulum membrane)
   Genes: COBRAProtein418 or COBRAProtein729
   Evidence: PMID 22345606

111. dihydroxyacetone phosphate acyltransferase (16:0), ER membrane, EC 2.3.1.15, 2.3.1.42
   palmitoyl-CoA + dihydroxyacetone phosphate => coenzyme A + acylglycerone phosphate (16:0)  (endoplasmic reticulum membrane)
   Genes: COBRAProtein19 or COBRAProtein565
   Evidence: PMID 22345606

112. acyl dhap reductase (16:0), ER membrane, EC 1.1.1.101
   H+ + NADPH + acylglycerone phosphate (16:0) => NADP(+) + 1-acyl-sn-glycerol 3-phosphate (16:0)  (endoplasmic reticulum membrane)
   Genes: COBRAProtein445
   Evidence: PMID 22345606

113. dihydroxyacetone phosphate acyltransferase (16:1), ER membrane, EC 2.3.1.15, 2.3.1.42
   palmitoleoyl-CoA(4-) + dihydroxyacetone phosphate => coenzyme A + acylglycerone phosphate (16:1)  (endoplasmic reticulum membrane)
   Genes: COBRAProtein19 or COBRAProtein565
   Evidence: PMID 22345606

114. acyl dhap reductase (16:1), ER membrane, EC 1.1.1.101
   H+ + NADPH + acylglycerone phosphate (16:1) => NADP(+) + 1-acyl-sn-glycerol 3-phosphate (16:1)  (endoplasmic reticulum membrane)
   Genes: COBRAProtein445
   Evidence: PMID 22345606

115. dihydroxyacetone phosphate acyltransferase (18:0), ER membrane, EC 2.3.1.15, 2.3.1.42
   stearoyl-CoA + dihydroxyacetone phosphate => coenzyme A + acylglycerone phosphate (18:0)  (endoplasmic reticulum membrane)
   Genes: COBRAProtein565
   Evidence: PMID 22345606

116. acyl dhap reductase (18:0), ER membrane, EC 1.1.1.101
   H+ + NADPH + acylglycerone phosphate (18:0) => NADP(+) + 1-acyl-sn-glycerol 3-phosphate (18:0)  (endoplasmic reticulum membrane)
   Genes: COBRAProtein445
   Evidence: PMID 22345606

117. dihydroxyacetone phosphate acyltransferase (18:1), ER membrane, EC 2.3.1.15, 2.3.1.42
   oleoyl-CoA + dihydroxyacetone phosphate => coenzyme A + acylglycerone phosphate (18:1)  (endoplasmic reticulum membrane)
   Genes: COBRAProtein565
   Evidence: PMID 22345606

118. acyl dhap reductase (18:1), ER membrane, EC 1.1.1.101
   H+ + NADPH + acylglycerone phosphate (18:1) => NADP(+) + 1-acyl-sn-glycerol 3-phosphate (18:1)  (endoplasmic reticulum membrane)
   Genes: COBRAProtein445
   Evidence: PMID 22345606

119. glycerol-3-phosphate acyltransferase (16:0), lipid particle, EC 2.3.1.15, 2.3.1.42
   glycerol 3-phosphate + palmitoyl-CoA => coenzyme A + 1-acyl-sn-glycerol 3-phosphate (16:0)  (lipid particle)
   Genes: COBRAProtein565
   Evidence: PMID 22345606

120. 1-acyl-sn-glycerol-3-phosphate acyltransferase (1-16:0, 2-18:1), lipid particle, EC 2.3.1.51, 3.1.1.3
   oleoyl-CoA + 1-acyl-sn-glycerol 3-phosphate (16:0) => coenzyme A + phosphatidate (1-16:0, 2-18:1)  (lipid particle)
   Genes: COBRAProtein129 or COBRAProtein569 or COBRAProtein793
   Evidence: PMID 22345606

121. glycerol-3-phosphate acyltransferase (16:1), lipid particle, EC 2.3.1.15, 2.3.1.42
   glycerol 3-phosphate + palmitoleoyl-CoA(4-) => coenzyme A + 1-acyl-sn-glycerol 3-phosphate (16:1)  (lipid particle)
   Genes: COBRAProtein565
   Evidence: PMID 22345606

122. 1-acyl-sn-glycerol-3-phosphate acyltransferase (1-16:1, 2-18:1), lipid particle, EC 2.3.1.51, 3.1.1.3
   oleoyl-CoA + 1-acyl-sn-glycerol 3-phosphate (16:1) => coenzyme A + phosphatidate (1-16:1, 2-18:1)  (lipid particle)
   Genes: COBRAProtein129 or COBRAProtein569 or COBRAProtein793
   Evidence: PMID 22345606

123. glycerol-3-phosphate acyltransferase (18:0), lipid particle, EC 2.3.1.15, 2.3.1.42
   glycerol 3-phosphate + stearoyl-CoA => coenzyme A + 1-acyl-sn-glycerol 3-phosphate (18:0)  (lipid particle)
   Genes: COBRAProtein565
   Evidence: PMID 22345606

124. 1-acyl-sn-glycerol-3-phosphate acyltransferase (1-18:0, 2-18:1), lipid particle, EC 2.3.1.51, 3.1.1.3
   oleoyl-CoA + 1-acyl-sn-glycerol 3-phosphate (18:0) => coenzyme A + phosphatidate (1-18:0, 2-18:1)  (lipid particle)
   Genes: COBRAProtein129 or COBRAProtein569 or COBRAProtein793
   Evidence: PMID 22345606

125. glycerol-3-phosphate acyltransferase (18:1), lipid particle, EC 2.3.1.15, 2.3.1.42
   glycerol 3-phosphate + oleoyl-CoA => coenzyme A + 1-acyl-sn-glycerol 3-phosphate (18:1)  (lipid particle)
   Genes: COBRAProtein565
   Evidence: PMID 22345606

126. 1-acyl-sn-glycerol-3-phosphate acyltransferase (1-18:1, 2-18:1), lipid particle, EC 2.3.1.51, 3.1.1.3
   oleoyl-CoA + 1-acyl-sn-glycerol 3-phosphate (18:1) => coenzyme A + phosphatidate (1-18:1, 2-18:1)  (lipid particle)
   Genes: COBRAProtein129 or COBRAProtein569 or COBRAProtein793
   Evidence: PMID 22345606